One subsystem of The Consensus Genome-Scale Metabolic Model of Yeast (hongzhonglu/digital_cell_course), a genome-scale metabolic model of Saccharomyces cerevisiae S288C: 6 reactions and 6 genes.

- NAD + 3-chlorobenzyl alcohol <-> H+ + NADH + 3-chlorobenzaldehyde in the cytoplasm. Putative aryl-alcohol dehydrogenase AAD3 (EC 1.1.1.-), encoded by AAD3 or AAD4 or AAD10 or AAD14 or AAD15 or YPL088W. added after new annotation (PR #142)
- NAD + 3-hydroxybenzyl alcohol <-> H+ + NADH + 3-hydroxybenzaldehyde in the cytoplasm. Putative aryl-alcohol dehydrogenase AAD3 (EC 1.1.1.-), encoded by AAD3 or AAD4 or AAD10 or AAD14 or AAD15 or YPL088W. added after new annotation (PR #142)
- NAD + 3-methylbenzyl alcohol <-> H+ + NADH + 3-methylbenzaldehyde in the cytoplasm. Putative aryl-alcohol dehydrogenase AAD3 (EC 1.1.1.-), encoded by AAD3 or AAD4 or AAD10 or AAD14 or AAD15 or YPL088W. added after new annotation (PR #142)
- NAD + 4-isopropylbenzyl alcohol <-> H+ + NADH + p-cumic aldehyde in the cytoplasm. Putative aryl-alcohol dehydrogenase AAD3 (EC 1.1.1.-), encoded by AAD3 or AAD4 or AAD10 or AAD14 or AAD15 or YPL088W. added after new annotation (PR #142)
- NAD + 4-methylbenzyl alcohol <-> H+ + NADH + 4-methylbenzaldehyde in the cytoplasm. Putative aryl-alcohol dehydrogenase AAD3 (EC 1.1.1.-), encoded by AAD3 or AAD4 or AAD10 or AAD14 or AAD15 or YPL088W. added after new annotation (PR #142)
- NAD + benzyl alcohol <-> H+ + NADH + benzaldehyde in the cytoplasm. Benzyl alcohol:NAD+ oxidoreductase (EC 1.1.1.-), encoded by AAD3 or AAD4 or AAD10 or AAD14 or AAD15 or YPL088W. added after new annotation (PR #142)

Genes: AAD3, AAD4, AAD10, AAD14, AAD15, YPL088W

Subsystem: Methylglyoxal metabolism